Pathway: Acarbose and validamycin biosynthesis - Serratia sp. FGI94
KEGG pathway smaf00525
Organism: Serratia sp. FGI94 (Prokaryotes > Bacteria > Enterobacteria > Serratia)
Projected from a reference pathway through KEGG orthologs, so not all of it need apply to this organism.
Class: Metabolism > Biosynthesis of other secondary metabolites

[Reactions]
- D-Glucose 1-phosphate => dTDP-glucose. dTTP + D-Glucose 1-phosphate <=> Diphosphate + dTDP-glucose (R02328, EC 2.7.7.24). Catalysed by glucose-1-phosphate thymidylyltransferase: D781_1497.
- dTDP-glucose => dTDP-4-oxo-6-deoxy-D-glucose. dTDP-glucose <=> dTDP-4-oxo-6-deoxy-D-glucose + H2O (R06513, EC 4.2.1.46). Catalysed by dTDP-glucose 4,6-dehydratase: D781_1496.
